A KEGG organism pathway
Organism: Acinetobacter baumannii TYTH-1 (Prokaryotes > Bacteria > other Gammaproteobacteria > Acinetobacter)
Derived from the reference map by orthology, which does not show that the pathway is active here.

Reactions:
- UDP-N-acetyl-alpha-D-glucosamine => UDP-N-acetyl-3-(1-carboxyvinyl)-D-glucosamine. Phosphoenolpyruvate + UDP-N-acetyl-alpha-D-glucosamine <=> UDP-N-acetyl-3-(1-carboxyvinyl)-D-glucosamine + Orthophosphate (R00660, EC 2.5.1.7). Catalysed by UDP-N-acetylglucosamine 1-carboxyvinyltransferase: M3Q_875.
- UDP-N-acetyl-3-(1-carboxyvinyl)-D-glucosamine => UDP-N-acetylmuramate. UDP-N-acetylmuramate + NAD+ <=> UDP-N-acetyl-3-(1-carboxyvinyl)-D-glucosamine + NADH + H+ (R03191, EC 1.3.1.98). Catalysed by UDP-N-acetylmuramate dehydrogenase: M3Q_2492.
- UDP-N-acetylmuramate => UDP-N-acetylmuramoyl-L-alanine. ATP + UDP-N-acetylmuramate + L-Alanine <=> ADP + Orthophosphate + UDP-N-acetylmuramoyl-L-alanine (R03193, EC 6.3.2.8). Catalysed by UDP-N-acetylmuramate--alanine ligase: M3Q_72.
- UDP-N-acetylmuramoyl-L-alanine => UDP-N-acetylmuramoyl-L-alanyl-D-glutamate. ATP + UDP-N-acetylmuramoyl-L-alanine + D-Glutamate <=> ADP + Orthophosphate + UDP-N-acetylmuramoyl-L-alanyl-D-glutamate (R02783, EC 6.3.2.9). Catalysed by UDP-N-acetylmuramoylalanine--D-glutamate ligase: M3Q_511.
- UDP-N-acetylmuramoyl-L-alanyl-gamma-D-glutamyl-L-lysine + D-Alanyl-D-alanine => UDPMurNAc(oyl-L-Ala-D-gamma-Glu-L-Lys-D-Ala-D-Ala). ATP + UDP-N-acetylmuramoyl-L-alanyl-gamma-D-glutamyl-L-lysine + D-Alanyl-D-alanine <=> ADP + Orthophosphate + UDPMurNAc(oyl-L-Ala-D-gamma-Glu-L-Lys-D-Ala-D-Ala) (R04573, EC 6.3.2.10). Catalysed by UDP-N-acetylmuramoyl-tripeptide--D-alanyl-D-alanine ligase: M3Q_3628.
- UDPMurNAc(oyl-L-Ala-D-gamma-Glu-L-Lys-D-Ala-D-Ala) + di-trans,poly-cis-Undecaprenyl phosphate => MurAc(oyl-L-Ala-D-gamma-Glu-L-Lys-D-Ala-D-Ala)-diphospho-undecaprenol. UDPMurNAc(oyl-L-Ala-D-gamma-Glu-L-Lys-D-Ala-D-Ala) + di-trans,poly-cis-Undecaprenyl phosphate <=> UMP + MurAc(oyl-L-Ala-D-gamma-Glu-L-Lys-D-Ala-D-Ala)-diphospho-undecaprenol (R05629, EC 2.7.8.13). Catalysed by phospho-N-acetylmuramoyl-pentapeptide-transferase: M3Q_3627.
- MurAc(oyl-L-Ala-D-gamma-Glu-L-Lys-D-Ala-D-Ala)-diphospho-undecaprenol => Undecaprenyl-diphospho-N-acetylmuramoyl-(N-acetylglucosamine)-L-alanyl-gamma-D-glutamyl-L-lysyl-D-alanyl-D-alanine. MurAc(oyl-L-Ala-D-gamma-Glu-L-Lys-D-Ala-D-Ala)-diphospho-undecaprenol + UDP-N-acetyl-alpha-D-glucosamine <=> Undecaprenyl-diphospho-N-acetylmuramoyl-(N-acetylglucosamine)-L-alanyl-gamma-D-glutamyl-L-lysyl-D-alanyl-D-alanine + UDP (R05662, EC 2.4.1.227). Catalysed by UDP-N-acetylglucosamine--N-acetylmuramyl-(pentapeptide) pyrophosphoryl-undecaprenol N-acetylglucosamine transferase: M3Q_73.
- UDP-N-acetylmuramoyl-L-alanyl-D-glutamate => UDP-N-acetylmuramoyl-L-alanyl-gamma-D-glutamyl-meso-2,6-diaminopimelate. ATP + UDP-N-acetylmuramoyl-L-alanyl-D-glutamate + meso-2,6-Diaminoheptanedioate <=> ADP + Orthophosphate + UDP-N-acetylmuramoyl-L-alanyl-gamma-D-glutamyl-meso-2,6-diaminopimelate (R02788, EC 6.3.2.13). Catalysed by UDP-N-acetylmuramoyl-L-alanyl-D-glutamate--2,6-diaminopimelate ligase: M3Q_3629.
- UDP-N-acetylmuramoyl-L-alanyl-gamma-D-glutamyl-meso-2,6-diaminopimelate + D-Alanyl-D-alanine => UDP-N-acetylmuramoyl-L-alanyl-D-glutamyl-6-carboxy-L-lysyl-D-alanyl-D-alanine. ATP + UDP-N-acetylmuramoyl-L-alanyl-gamma-D-glutamyl-meso-2,6-diaminopimelate + D-Alanyl-D-alanine <=> ADP + Orthophosphate + UDP-N-acetylmuramoyl-L-alanyl-D-glutamyl-6-carboxy-L-lysyl-D-alanyl-D-alanine (R04617, EC 6.3.2.10). Catalysed by UDP-N-acetylmuramoyl-tripeptide--D-alanyl-D-alanine ligase: M3Q_3628.
- UDP-N-acetylmuramoyl-L-alanyl-D-glutamyl-6-carboxy-L-lysyl-D-alanyl-D-alanine + di-trans,poly-cis-Undecaprenyl phosphate => Undecaprenyl-diphospho-N-acetylmuramoyl-L-alanyl-D-glutamyl-meso-2,6-diaminopimeloyl-D-alanyl-D-alanine. UDP-N-acetylmuramoyl-L-alanyl-D-glutamyl-6-carboxy-L-lysyl-D-alanyl-D-alanine + di-trans,poly-cis-Undecaprenyl phosphate <=> UMP + Undecaprenyl-diphospho-N-acetylmuramoyl-L-alanyl-D-glutamyl-meso-2,6-diaminopimeloyl-D-alanyl-D-alanine (R05630, EC 2.7.8.13). Catalysed by phospho-N-acetylmuramoyl-pentapeptide-transferase: M3Q_3627.
- Undecaprenyl-diphospho-N-acetylmuramoyl-L-alanyl-D-glutamyl-meso-2,6-diaminopimeloyl-D-alanyl-D-alanine => Undecaprenyl-diphospho-N-acetylmuramoyl-(N-acetylglucosamine)-L-alanyl-D-glutamyl-meso-2,6-diaminopimeloyl-D-alanyl-D-alanine. Undecaprenyl-diphospho-N-acetylmuramoyl-L-alanyl-D-glutamyl-meso-2,6-diaminopimeloyl-D-alanyl-D-alanine + UDP-N-acetyl-alpha-D-glucosamine <=> Undecaprenyl-diphospho-N-acetylmuramoyl-(N-acetylglucosamine)-L-alanyl-D-glutamyl-meso-2,6-diaminopimeloyl-D-alanyl-D-alanine + UDP (R05032, EC 2.4.1.227). Catalysed by UDP-N-acetylglucosamine--N-acetylmuramyl-(pentapeptide) pyrophosphoryl-undecaprenol N-acetylglucosamine transferase: M3Q_73.
- UDP-N-acetyl-3-(1-carboxyvinyl)-D-glucosamine => UDP-N-acetylmuramate. UDP-N-acetylmuramate + NADP+ <=> UDP-N-acetyl-3-(1-carboxyvinyl)-D-glucosamine + NADPH + H+ (R03192, EC 1.3.1.98). Catalysed by UDP-N-acetylmuramate dehydrogenase: M3Q_2492.
- D-Alanine <=> D-Alanyl-D-alanine. ATP + 2 D-Alanine <=> ADP + Orthophosphate + D-Alanyl-D-alanine (R01150, EC 6.3.2.4). Catalysed by D-alanine-D-alanine ligase: M3Q_71.
- trans,trans-Farnesyl diphosphate => di-trans,poly-cis-Undecaprenyl diphosphate. trans,trans-Farnesyl diphosphate + 8 Isopentenyl diphosphate <=> di-trans,poly-cis-Undecaprenyl diphosphate + 8 Diphosphate (R06447, EC 2.5.1.31). Catalysed by undecaprenyl diphosphate synthase: M3Q_2442.
- di-trans,poly-cis-Undecaprenyl diphosphate => di-trans,poly-cis-Undecaprenyl phosphate. di-trans,poly-cis-Undecaprenyl diphosphate + H2O <=> di-trans,poly-cis-Undecaprenyl phosphate + Orthophosphate (R05627, EC 3.6.1.27). Catalysed by undecaprenyl-diphosphatase: M3Q_3248; undecaprenyl-diphosphatase: M3Q_215, M3Q_750.

Other genes on the map:
- M3Q_1287: monofunctional biosynthetic peptidoglycan transglycosylase [K03814; EC 2.4.99.28]
- M3Q_3624: penicillin-binding protein [K05366; EC 2.4.99.28, 3.4.16.4]
- M3Q_2749: penicillin-binding protein 1B [K05365; EC 2.4.99.28, 3.4.16.4]
- M3Q_512: cell division protein [K03588; EC 2.4.99.28]
- M3Q_2782: cell division membrane protein [K05837; EC 2.4.99.28]
- M3Q_1318: pbpA [K05515; EC 3.4.16.4]
- M3Q_3630: septum formation, penicillin binding protein 3, peptidoglycan synthetase [K03587; EC 3.4.16.4]
- M3Q_2947: D-alanyl-D-alanine carboxypeptidase [K07258; EC 3.4.16.4]
- M3Q_2993: D-alanyl-D-alanine carboxypeptidase [K07258; EC 3.4.16.4]

The pathway described above: Peptidoglycan biosynthesis - Acinetobacter baumannii TYTH-1
KEGG pathway abh00550
Class: Metabolism > Glycan biosynthesis and metabolism
